A KEGG organism pathway
Organism: Stenotrophomonas sp. KCTC 12332 (Prokaryotes > Bacteria > other Gammaproteobacteria > Stenotrophomonas)
The steps and any description are KEGG's general ones. This genome's genes are matched to them by orthology.

Reaction sequence 1
1) Pyruvate => (S)-2-Acetolactate. (S)-2-Acetolactate + CO2 <=> 2 Pyruvate (R00226, EC 2.2.1.6). Catalysed by acetolactate synthase I/II/III large subunit: AXG53_05565; acetolactate synthase II small subunit: AXG53_05570.
2) (S)-2-Acetolactate <=> 3-Hydroxy-3-methyl-2-oxobutanoic acid (R05071, EC 1.1.1.86). Catalysed by ketol-acid reductoisomerase: AXG53_05560.
3) 3-Hydroxy-3-methyl-2-oxobutanoic acid => (R)-2,3-Dihydroxy-3-methylbutanoate. (R)-2,3-Dihydroxy-3-methylbutanoate + NADP+ <=> 3-Hydroxy-3-methyl-2-oxobutanoic acid + NADPH + H+ (R04440, EC 1.1.1.86). Catalysed by ketol-acid reductoisomerase: AXG53_05560.
* Alternative to steps 2-3: (S)-2-Acetolactate => (R)-2,3-Dihydroxy-3-methylbutanoate. (R)-2,3-Dihydroxy-3-methylbutanoate + NADP+ <=> (S)-2-Acetolactate + NADPH + H+ (R04439, EC 1.1.1.86). Catalysed by ketol-acid reductoisomerase: AXG53_05560.
4) (R)-2,3-Dihydroxy-3-methylbutanoate => 3-Methyl-2-oxobutanoic acid. (R)-2,3-Dihydroxy-3-methylbutanoate <=> 3-Methyl-2-oxobutanoic acid + H2O (R04441, EC 4.2.1.9). Catalysed by dihydroxy-acid dehydratase: AXG53_19080.
5) 3-Methyl-2-oxobutanoic acid <=> L-Valine. L-Valine + 2-Oxoglutarate <=> 3-Methyl-2-oxobutanoic acid + L-Glutamate (R01214, EC 2.6.1.42). Catalysed by branched-chain amino acid aminotransferase: AXG53_13730.
6) New starting compound: 2-Oxobutanoate => (S)-2-Aceto-2-hydroxybutanoate. Pyruvate + 2-Oxobutanoate <=> (S)-2-Aceto-2-hydroxybutanoate + CO2 (R08648, EC 2.2.1.6). Catalysed by acetolactate synthase I/II/III large subunit: AXG53_05565; acetolactate synthase II small subunit: AXG53_05570.
7) (S)-2-Aceto-2-hydroxybutanoate <=> (R)-3-Hydroxy-3-methyl-2-oxopentanoate (R05069, EC 1.1.1.86). Catalysed by ketol-acid reductoisomerase: AXG53_05560.
8) (R)-3-Hydroxy-3-methyl-2-oxopentanoate => (R)-2,3-Dihydroxy-3-methylpentanoate. (R)-2,3-Dihydroxy-3-methylpentanoate + NADP+ <=> (R)-3-Hydroxy-3-methyl-2-oxopentanoate + NADPH + H+ (R05068, EC 1.1.1.86). Catalysed by ketol-acid reductoisomerase: AXG53_05560.
9) (R)-2,3-Dihydroxy-3-methylpentanoate => (S)-3-Methyl-2-oxopentanoic acid. (R)-2,3-Dihydroxy-3-methylpentanoate <=> (S)-3-Methyl-2-oxopentanoic acid + H2O (R05070, EC 4.2.1.9). Catalysed by dihydroxy-acid dehydratase: AXG53_19080.
10) (S)-3-Methyl-2-oxopentanoic acid <=> L-Isoleucine. L-Isoleucine + 2-Oxoglutarate <=> (S)-3-Methyl-2-oxopentanoic acid + L-Glutamate (R02199, EC 2.6.1.42). Catalysed by branched-chain amino acid aminotransferase: AXG53_13730.

Reaction sequence 2
1) L-Aspartate => 4-Phospho-L-aspartate. ATP + L-Aspartate <=> ADP + 4-Phospho-L-aspartate (R00480, EC 2.7.2.4). Catalysed by bifunctional aspartokinase / homoserine dehydrogenase 1: AXG53_09550; bifunctional diaminopimelate decarboxylase / aspartate kinase: AXG53_12025.
2) 4-Phospho-L-aspartate => L-Aspartate 4-semialdehyde. L-Aspartate 4-semialdehyde + Orthophosphate + NADP+ <=> 4-Phospho-L-aspartate + NADPH + H+ (R02291, EC 1.2.1.11). Catalysed by aspartate-semialdehyde dehydrogenase: AXG53_10770.
3) L-Aspartate 4-semialdehyde => (2S,4S)-4-Hydroxy-2,3,4,5-tetrahydrodipicolinate. L-Aspartate 4-semialdehyde + Pyruvate <=> (2S,4S)-4-Hydroxy-2,3,4,5-tetrahydrodipicolinate + H2O (R10147, EC 4.3.3.7). Catalysed by 4-hydroxy-tetrahydrodipicolinate synthase: AXG53_10185.
4) (2S,4S)-4-Hydroxy-2,3,4,5-tetrahydrodipicolinate => 2,3,4,5-Tetrahydrodipicolinate. 2,3,4,5-Tetrahydrodipicolinate + NAD+ + H2O <=> (2S,4S)-4-Hydroxy-2,3,4,5-tetrahydrodipicolinate + NADH + H+ (R04198, EC 1.17.1.8). Catalysed by 4-hydroxy-tetrahydrodipicolinate reductase: AXG53_09105. Alternatively: 2,3,4,5-Tetrahydrodipicolinate + NADP+ + H2O <=> (2S,4S)-4-Hydroxy-2,3,4,5-tetrahydrodipicolinate + NADPH + H+ (R04199, EC 1.17.1.8). Catalysed by 4-hydroxy-tetrahydrodipicolinate reductase: AXG53_09105.
5) 2,3,4,5-Tetrahydrodipicolinate => N-Succinyl-2-L-amino-6-oxoheptanedioate. Succinyl-CoA + 2,3,4,5-Tetrahydrodipicolinate + H2O <=> CoA + N-Succinyl-2-L-amino-6-oxoheptanedioate (R04365, EC 2.3.1.117). Catalysed by 2,3,4,5-tetrahydropyridine-2,6-dicarboxylate N-succinyltransferase: AXG53_03225.
6) N-Succinyl-2-L-amino-6-oxoheptanedioate => N-Succinyl-LL-2,6-diaminoheptanedioate. N-Succinyl-LL-2,6-diaminoheptanedioate + 2-Oxoglutarate <=> N-Succinyl-2-L-amino-6-oxoheptanedioate + L-Glutamate (R04475, EC 2.6.1.17). Catalysed by acetylornithine/N-succinyldiaminopimelate aminotransferase: AXG53_05420.
7) N-Succinyl-LL-2,6-diaminoheptanedioate => LL-2,6-Diaminoheptanedioate. N-Succinyl-LL-2,6-diaminoheptanedioate + H2O <=> Succinate + LL-2,6-Diaminoheptanedioate (R02734, EC 3.5.1.18). Catalysed by succinyl-diaminopimelate desuccinylase: AXG53_03215.
8) LL-2,6-Diaminoheptanedioate <=> meso-2,6-Diaminoheptanedioate (R02735, EC 5.1.1.7). Catalysed by diaminopimelate epimerase: AXG53_06530.
9) meso-2,6-Diaminoheptanedioate => L-Lysine. meso-2,6-Diaminoheptanedioate <=> L-Lysine + CO2 (R00451, EC 4.1.1.20). Catalysed by bifunctional diaminopimelate decarboxylase / aspartate kinase: AXG53_12025.

Reaction sequence 3
1) 5-Phospho-alpha-D-ribose 1-diphosphate => 1-(5-Phospho-D-ribosyl)-ATP. 1-(5-Phospho-D-ribosyl)-ATP + Diphosphate <=> ATP + 5-Phospho-alpha-D-ribose 1-diphosphate (R01071, EC 2.4.2.17). Catalysed by ATP phosphoribosyltransferase: AXG53_09520.
2) 1-(5-Phospho-D-ribosyl)-ATP => Phosphoribosyl-AMP. 1-(5-Phospho-D-ribosyl)-ATP + H2O <=> Phosphoribosyl-AMP + Diphosphate (R04035, EC 3.6.1.31). Catalysed by phosphoribosyl-AMP cyclohydrolase / phosphoribosyl-ATP pyrophosphohydrolase: AXG53_09485.
3) Phosphoribosyl-AMP => 5-(5-Phospho-D-ribosylaminoformimino)-1-(5-phosphoribosyl)-imidazole-4-carboxamide. Phosphoribosyl-AMP + H2O <=> 5-(5-Phospho-D-ribosylaminoformimino)-1-(5-phosphoribosyl)-imidazole-4-carboxamide (R04037, EC 3.5.4.19). Catalysed by phosphoribosyl-AMP cyclohydrolase / phosphoribosyl-ATP pyrophosphohydrolase: AXG53_09485.
4) 5-(5-Phospho-D-ribosylaminoformimino)-1-(5-phosphoribosyl)-imidazole-4-carboxamide <=> N-(5'-Phospho-D-1'-ribulosylformimino)-5-amino-1-(5''-phospho-D-ribosyl)-4-imidazolecarboxamide (R04640, EC 5.3.1.16). Catalysed by phosphoribosylformimino-5-aminoimidazole carboxamide ribotide isomerase: AXG53_09495.
5) N-(5'-Phospho-D-1'-ribulosylformimino)-5-amino-1-(5''-phospho-D-ribosyl)-4-imidazolecarboxamide => D-erythro-1-(Imidazol-4-yl)glycerol 3-phosphate. N-(5'-Phospho-D-1'-ribulosylformimino)-5-amino-1-(5''-phospho-D-ribosyl)-4-imidazolecarboxamide + L-Glutamine <=> D-erythro-1-(Imidazol-4-yl)glycerol 3-phosphate + 1-(5'-Phosphoribosyl)-5-amino-4-imidazolecarboxamide + L-Glutamate (R04558, EC 4.3.2.10). Catalysed by imidazole glycerol-phosphate synthase subunit HisF: AXG53_09490; imidazole glycerol-phosphate synthase subunit HisH: hisH (AXG53_09500).
6) D-erythro-1-(Imidazol-4-yl)glycerol 3-phosphate => 3-(Imidazol-4-yl)-2-oxopropyl phosphate. D-erythro-1-(Imidazol-4-yl)glycerol 3-phosphate <=> 3-(Imidazol-4-yl)-2-oxopropyl phosphate + H2O (R03457, EC 4.2.1.19). Catalysed by imidazoleglycerol-phosphate dehydratase / histidinol-phosphatase: AXG53_09505.
7) 3-(Imidazol-4-yl)-2-oxopropyl phosphate => L-Histidinol phosphate. L-Histidinol phosphate + 2-Oxoglutarate <=> 3-(Imidazol-4-yl)-2-oxopropyl phosphate + L-Glutamate (R03243, EC 2.6.1.9). Catalysed by histidinol-phosphate aminotransferase: AXG53_09510.
8) L-Histidinol phosphate => L-Histidinol. L-Histidinol phosphate + H2O <=> L-Histidinol + Orthophosphate (R03013, EC 3.1.3.15). Catalysed by imidazoleglycerol-phosphate dehydratase / histidinol-phosphatase: AXG53_09505.
9) L-Histidinol => L-Histidinal. L-Histidinol + NAD+ <=> L-Histidinal + NADH + H+ (R03012, EC 1.1.1.23). Catalysed by histidinol dehydrogenase: hisD (AXG53_09515).
10) L-Histidinal => L-Histidine. L-Histidinal + H2O + NAD+ <=> L-Histidine + NADH + H+ (R01163, EC 1.1.1.23). Catalysed by histidinol dehydrogenase: hisD.

Reaction sequence 4
1) L-Glutamate => N-Acetyl-L-glutamate. Acetyl-CoA + L-Glutamate <=> CoA + N-Acetyl-L-glutamate (R00259, EC 2.3.1.1). Catalysed by bifunctional N-acetylglutamate synthase/kinase: AXG53_02255.
2) N-Acetyl-L-glutamate => N-Acetyl-L-glutamate 5-phosphate. ATP + N-Acetyl-L-glutamate <=> ADP + N-Acetyl-L-glutamate 5-phosphate (R02649, EC 2.7.2.8). Catalysed by bifunctional N-acetylglutamate synthase/kinase: AXG53_02255.
3) N-Acetyl-L-glutamate 5-phosphate => N-Acetyl-L-glutamate 5-semialdehyde. N-Acetyl-L-glutamate 5-semialdehyde + Orthophosphate + NADP+ <=> N-Acetyl-L-glutamate 5-phosphate + NADPH + H+ (R03443, EC 1.2.1.38). Catalysed by N-acetyl-gamma-glutamyl-phosphate reductase: AXG53_02245.
4) N-Acetyl-L-glutamate 5-semialdehyde => N-Acetylornithine. N-Acetylornithine + 2-Oxoglutarate <=> N-Acetyl-L-glutamate 5-semialdehyde + L-Glutamate (R02283, EC 2.6.1.11). Catalysed by acetylornithine/N-succinyldiaminopimelate aminotransferase: AXG53_05420.
5) N-Acetylornithine + Carbamoyl phosphate => N-Acetyl-L-citrulline. Carbamoyl phosphate + N-Acetylornithine <=> Orthophosphate + N-Acetyl-L-citrulline (R07245, EC 2.1.3.9). Catalysed by N-acetylornithine carbamoyltransferase: AXG53_02270.
6) N-Acetyl-L-citrulline => L-Citrulline. N-Acetyl-L-citrulline + H2O <=> Acetate + L-Citrulline (R09107, EC 3.5.1.16). Catalysed by acetylornithine deacetylase: AXG53_02260.
7) L-Citrulline + L-Aspartate => N-(L-Arginino)succinate. ATP + L-Citrulline + L-Aspartate <=> AMP + Diphosphate + N-(L-Arginino)succinate (R01954, EC 6.3.4.5). Catalysed by argininosuccinate synthase: AXG53_02265.
8) N-(L-Arginino)succinate => L-Arginine + Fumarate. N-(L-Arginino)succinate <=> Fumarate + L-Arginine (R01086, EC 4.3.2.1). Catalysed by argininosuccinate lyase: AXG53_02240.

Reaction sequence 5
1) Chorismate => Anthranilate. Chorismate + Ammonia <=> Anthranilate + Pyruvate + H2O (R00985, EC 4.1.3.27). Catalysed by anthranilate synthase component I: AXG53_15775; anthranilate synthase component II: AXG53_15765. Alternatively: Chorismate + L-Glutamine <=> Anthranilate + Pyruvate + L-Glutamate (R00986, EC 4.1.3.27). Catalysed by anthranilate synthase component I: AXG53_15775; anthranilate synthase component II: AXG53_15765.
2) Anthranilate => N-(5-Phospho-D-ribosyl)anthranilate. N-(5-Phospho-D-ribosyl)anthranilate + Diphosphate <=> Anthranilate + 5-Phospho-alpha-D-ribose 1-diphosphate (R01073, EC 2.4.2.18). Catalysed by anthranilate phosphoribosyltransferase: trpD (AXG53_15750).
3) N-(5-Phospho-D-ribosyl)anthranilate <=> 1-(2-Carboxyphenylamino)-1-deoxy-D-ribulose 5-phosphate (R03509, EC 5.3.1.24). Catalysed by phosphoribosylanthranilate isomerase: AXG53_10750.
4) 1-(2-Carboxyphenylamino)-1-deoxy-D-ribulose 5-phosphate => Indoleglycerol phosphate. 1-(2-Carboxyphenylamino)-1-deoxy-D-ribulose 5-phosphate <=> Indoleglycerol phosphate + CO2 + H2O (R03508, EC 4.1.1.48). Catalysed by indole-3-glycerol phosphate synthase: trpC (AXG53_15745).
5) Indoleglycerol phosphate => L-Tryptophan. L-Serine + Indoleglycerol phosphate <=> L-Tryptophan + D-Glyceraldehyde 3-phosphate + H2O (R02722, EC 4.2.1.20). Catalysed by tryptophan synthase alpha chain: AXG53_10705; tryptophan synthase beta chain: AXG53_10715.

Reaction sequence 6
1) Glycerone phosphate <=> D-Glyceraldehyde 3-phosphate. D-Glyceraldehyde 3-phosphate <=> Glycerone phosphate (R01015, EC 5.3.1.1). Catalysed by triosephosphate isomerase (TIM): AXG53_10685.
2) D-Glyceraldehyde 3-phosphate <=> 3-Phospho-D-glyceroyl phosphate. D-Glyceraldehyde 3-phosphate + Orthophosphate + NAD+ <=> 3-Phospho-D-glyceroyl phosphate + NADH + H+ (R01061, EC 1.2.1.12). Catalysed by glyceraldehyde 3-phosphate dehydrogenase (phosphorylating): AXG53_05105.
3) 3-Phospho-D-glyceroyl phosphate <=> 3-Phospho-D-glycerate. ATP + 3-Phospho-D-glycerate <=> ADP + 3-Phospho-D-glyceroyl phosphate (R01512, EC 2.7.2.3). Catalysed by phosphoglycerate kinase: AXG53_05075.
4) 3-Phospho-D-glycerate <=> 2-Phospho-D-glycerate. 2-Phospho-D-glycerate <=> 3-Phospho-D-glycerate (R01518, EC 5.4.2.11). Catalysed by 2,3-bisphosphoglycerate-dependent phosphoglycerate mutase: gpmA (AXG53_11815).
5) 2-Phospho-D-glycerate <=> Phosphoenolpyruvate. 2-Phospho-D-glycerate <=> Phosphoenolpyruvate + H2O (R00658, EC 4.2.1.11). Catalysed by enolase 1/2/3: eno (AXG53_10365).
6) Phosphoenolpyruvate => Pyruvate. ATP + Pyruvate <=> ADP + Phosphoenolpyruvate (R00200, EC 2.7.1.40). Catalysed by pyruvate kinase: AXG53_05065.

Reaction sequence 7
1) L-Aspartate => 4-Phospho-L-aspartate. Reaction R00480 (AXG53_09550, AXG53_12025), as in step 1 of reaction sequence 2.
2) 4-Phospho-L-aspartate => L-Aspartate 4-semialdehyde. Reaction R02291 (AXG53_10770), as in step 2 of reaction sequence 2.
3) L-Aspartate 4-semialdehyde => L-Homoserine. L-Homoserine + NAD+ <=> L-Aspartate 4-semialdehyde + NADH + H+ (R01773, EC 1.1.1.3). Catalysed by homoserine dehydrogenase: AXG53_04255; bifunctional aspartokinase / homoserine dehydrogenase 1: AXG53_09550. Alternatively: L-Homoserine + NADP+ <=> L-Aspartate 4-semialdehyde + NADPH + H+ (R01775, EC 1.1.1.3). Catalysed by homoserine dehydrogenase: AXG53_04255; bifunctional aspartokinase / homoserine dehydrogenase 1: AXG53_09550.
4) L-Homoserine => O-Phospho-L-homoserine. ATP + L-Homoserine <=> ADP + O-Phospho-L-homoserine (R01771, EC 2.7.1.39). Catalysed by homoserine kinase: AXG53_09545.
5) O-Phospho-L-homoserine => L-Threonine. O-Phospho-L-homoserine + H2O <=> L-Threonine + Orthophosphate (R01466, EC 4.2.3.1). Catalysed by threonine synthase: AXG53_09540.

Reaction sequence 8
1) D-Fructose 6-phosphate + D-Glyceraldehyde 3-phosphate <=> D-Erythrose 4-phosphate + D-Xylulose 5-phosphate (R01067, EC 2.2.1.1). Catalysed by transketolase: AXG53_05150.
2) D-Erythrose 4-phosphate + D-Fructose 6-phosphate <=> Sedoheptulose 7-phosphate + D-Glyceraldehyde 3-phosphate. Sedoheptulose 7-phosphate + D-Glyceraldehyde 3-phosphate <=> D-Erythrose 4-phosphate + D-Fructose 6-phosphate (R08575, EC 2.2.1.2). Catalysed by transaldolase: AXG53_13865, AXG53_17295.
3) Sedoheptulose 7-phosphate + D-Glyceraldehyde 3-phosphate <=> D-Ribose 5-phosphate + D-Xylulose 5-phosphate (R01641, EC 2.2.1.1). Catalysed by transketolase: AXG53_05150.
4) D-Xylulose 5-phosphate <=> D-Ribulose 5-phosphate. D-Ribulose 5-phosphate <=> D-Xylulose 5-phosphate (R01529, EC 5.1.3.1). Catalysed by ribulose-phosphate 3-epimerase: AXG53_15790.
5) D-Ribulose 5-phosphate <=> D-Ribose 5-phosphate. D-Ribose 5-phosphate <=> D-Ribulose 5-phosphate (R01056, EC 5.3.1.6). Catalysed by ribose 5-phosphate isomerase A: AXG53_05370; ribose 5-phosphate isomerase B: AXG53_17690.

Reaction sequence 9
1) Oxaloacetate + Acetyl-CoA => Citrate. Citrate + CoA <=> Acetyl-CoA + H2O + Oxaloacetate (R00351, EC 2.3.3.1, 2.3.3.5). Catalysed by citrate synthase: AXG53_04150, gltA (AXG53_05225); 2-methylcitrate synthase: AXG53_04135.
2) Citrate => Isocitrate. Citrate <=> cis-Aconitate + H2O (R01325, EC 4.2.1.3). Catalysed by aconitate hydratase 2 / 2-methylisocitrate dehydratase: AXG53_09450; aconitate hydratase A / 2-methylisocitrate dehydratase: acnA (AXG53_09465). Then: Isocitrate <=> cis-Aconitate + H2O (R01900, EC 4.2.1.3). Catalysed by aconitate hydratase 2 / 2-methylisocitrate dehydratase: AXG53_09450; aconitate hydratase A / 2-methylisocitrate dehydratase: acnA. Alternatively: Citrate <=> Isocitrate (R01324, EC 4.2.1.3). Catalysed by aconitate hydratase 2 / 2-methylisocitrate dehydratase: AXG53_09450; aconitate hydratase A / 2-methylisocitrate dehydratase: acnA.
3) Isocitrate => 2-Oxoglutarate. Isocitrate + NADP+ <=> Oxalosuccinate + NADPH + H+ (R01899, EC 1.1.1.42). Catalysed by isocitrate dehydrogenase: AXG53_07705. Then: Oxalosuccinate <=> 2-Oxoglutarate + CO2 (R00268, EC 1.1.1.42). Catalysed by isocitrate dehydrogenase: AXG53_07705. Alternatively: Isocitrate + NADP+ <=> 2-Oxoglutarate + CO2 + NADPH + H+ (R00267, EC 1.1.1.42). Catalysed by isocitrate dehydrogenase: AXG53_07705. Alternatively: Isocitrate + NAD+ <=> 2-Oxoglutarate + CO2 + NADH + H+ (R00709, EC 1.1.1.41). Catalysed by isocitrate dehydrogenase (NAD+): AXG53_13130.

Reaction sequence 10
1) Chorismate <=> Prephenate (R01715, EC 5.4.99.5). Catalysed by chorismate mutase / prephenate dehydratase: AXG53_08840.
2) Prephenate => Phenylpyruvate. Prephenate <=> Phenylpyruvate + H2O + CO2 (R01373, EC 4.2.1.51). Catalysed by chorismate mutase / prephenate dehydratase: AXG53_08840.
3) Phenylpyruvate => L-Phenylalanine. L-Phenylalanine + 2-Oxoglutarate <=> Phenylpyruvate + L-Glutamate (R00694, EC 2.6.1.57, 2.6.1.9). Catalysed by histidinol-phosphate aminotransferase: AXG53_09510; aromatic-amino-acid transaminase: AXG53_17800.

Reaction sequence 11
1) Chorismate => Prephenate. Reaction R01715 (AXG53_08840), as in step 1 of reaction sequence 10.
2) Prephenate => 3-(4-Hydroxyphenyl)pyruvate. Prephenate + NAD+ <=> 3-(4-Hydroxyphenyl)pyruvate + CO2 + NADH + H+ (R01728, EC 1.3.1.12). Catalysed by prephenate dehydrogenase: AXG53_01535.
3) 3-(4-Hydroxyphenyl)pyruvate => L-Tyrosine. L-Tyrosine + 2-Oxoglutarate <=> 3-(4-Hydroxyphenyl)pyruvate + L-Glutamate (R00734, EC 2.6.1.57, 2.6.1.9). Catalysed by histidinol-phosphate aminotransferase: AXG53_09510; aromatic-amino-acid transaminase: AXG53_17800.

Reaction sequence 12
1) L-Glutamate => L-Glutamyl 5-phosphate. ATP + L-Glutamate <=> ADP + L-Glutamyl 5-phosphate (R00239, EC 2.7.2.11). Catalysed by glutamate 5-kinase: AXG53_02230.
2) L-Glutamyl 5-phosphate => L-Glutamate 5-semialdehyde. L-Glutamate 5-semialdehyde + Orthophosphate + NADP+ <=> L-Glutamyl 5-phosphate + NADPH + H+ (R03313, EC 1.2.1.41). Catalysed by glutamate-5-semialdehyde dehydrogenase: AXG53_02225.
3) L-Glutamate 5-semialdehyde => (S)-1-Pyrroline-5-carboxylate. L-Glutamate 5-semialdehyde <=> (S)-1-Pyrroline-5-carboxylate + H2O (R03314). Non-enzymatic.
4) (S)-1-Pyrroline-5-carboxylate => L-Proline. L-Proline + NADP+ <=> (S)-1-Pyrroline-5-carboxylate + NADPH + H+ (R01251, EC 1.5.1.2). Catalysed by pyrroline-5-carboxylate reductase: AXG53_12465.

Reaction sequence 13
1) L-Serine + L-Homocysteine => L-Cystathionine. L-Serine + L-Homocysteine <=> L-Cystathionine + H2O (R01290, EC 4.2.1.22). Catalysed by cystathionine beta-synthase: AXG53_14960.
2) L-Cystathionine => L-Cysteine. L-Cystathionine + H2O <=> L-Cysteine + Ammonia + 2-Oxobutanoate (R01001, EC 4.4.1.1). Catalysed by cystathionine gamma-lyase: AXG53_14955.

Reaction sequence 14 (genes listed for only part of it)
1) L-Aspartate => 4-Phospho-L-aspartate. Reaction R00480 (AXG53_09550, AXG53_12025), as in step 1 of reaction sequence 2.
2) 4-Phospho-L-aspartate => L-Aspartate 4-semialdehyde. Reaction R02291 (AXG53_10770), as in step 2 of reaction sequence 2.
3) L-Aspartate 4-semialdehyde => L-Homoserine. Reaction R01773 (AXG53_04255, AXG53_09550), as in step 3 of reaction sequence 7. Alternatively: Reaction R01775 (AXG53_04255, AXG53_09550), as in step 3 of reaction sequence 7.
4) L-Homoserine => O-Succinyl-L-homoserine. Succinyl-CoA + L-Homoserine <=> CoA + O-Succinyl-L-homoserine (R01777, EC 2.3.1.46). Catalysed by homoserine O-acetyltransferase/O-succinyltransferase: AXG53_02160, AXG53_04265.
5) O-Succinyl-L-homoserine => L-Cystathionine. O-Succinyl-L-homoserine + L-Cysteine <=> L-Cystathionine + Succinate (R03260, EC 2.5.1.48). Catalysed by cystathionine gamma-synthase: AXG53_04260.
6) From the product of step 3: L-Homoserine => O-Phospho-L-homoserine. Reaction R01771 (AXG53_09545), as in step 4 of reaction sequence 7.
7) O-Phospho-L-homoserine => L-Cystathionine. Reaction R13363. No gene is listed for this step.
8) L-Cystathionine => L-Homocysteine. Reaction R01286. No gene is listed for this step.
9) L-Homocysteine => L-Methionine. 5-Methyltetrahydrofolate + L-Homocysteine <=> Tetrahydrofolate + L-Methionine (R00946, EC 2.1.1.13). Catalysed by 5-methyltetrahydrofolate--homocysteine methyltransferase: AXG53_01370, AXG53_01380. Alternatively: 5-Methyltetrahydropteroyltri-L-glutamate + L-Homocysteine <=> Tetrahydropteroyltri-L-glutamate + L-Methionine (R04405, EC 2.1.1.14). Catalysed by 5-methyltetrahydropteroyltriglutamate--homocysteine methyltransferase: AXG53_16600.

Reaction sequence 15 (genes listed for only part of it)
1) Phosphoenolpyruvate + D-Erythrose 4-phosphate => 2-Dehydro-3-deoxy-D-arabino-heptonate 7-phosphate. Phosphoenolpyruvate + D-Erythrose 4-phosphate + H2O <=> 2-Dehydro-3-deoxy-D-arabino-heptonate 7-phosphate + Orthophosphate (R01826, EC 2.5.1.54). Catalysed by 3-deoxy-7-phosphoheptulonate synthase: AXG53_06880, AXG53_13385.
2) 2-Dehydro-3-deoxy-D-arabino-heptonate 7-phosphate => 3-Dehydroquinate. 2-Dehydro-3-deoxy-D-arabino-heptonate 7-phosphate <=> 3-Dehydroquinate + Orthophosphate (R03083, EC 4.2.3.4). Catalysed by 3-dehydroquinate synthase: AXG53_04185.
3) 3-Dehydroquinate => 3-Dehydroshikimate. 3-Dehydroquinate <=> 3-Dehydroshikimate + H2O (R03084, EC 4.2.1.10). Catalysed by 3-dehydroquinate dehydratase I: AXG53_16785; 3-dehydroquinate dehydratase II: AXG53_15525.
4) 3-Dehydroshikimate => Shikimate. Shikimate + NADP+ <=> 3-Dehydroshikimate + NADPH + H+ (R02413, EC 1.1.1.25). Catalysed by shikimate dehydrogenase: AXG53_16920.
5) Shikimate => Shikimate 3-phosphate. Reaction R02412. No gene is listed for this step.
6) Shikimate 3-phosphate => 5-O-(1-Carboxyvinyl)-3-phosphoshikimate. Phosphoenolpyruvate + Shikimate 3-phosphate <=> Orthophosphate + 5-O-(1-Carboxyvinyl)-3-phosphoshikimate (R03460, EC 2.5.1.19). Catalysed by 3-phosphoshikimate 1-carboxyvinyltransferase: AXG53_08835.
7) 5-O-(1-Carboxyvinyl)-3-phosphoshikimate => Chorismate. 5-O-(1-Carboxyvinyl)-3-phosphoshikimate <=> Chorismate + Orthophosphate (R01714, EC 4.2.3.5). Catalysed by chorismate synthase: AXG53_10780.

Reaction sequence 16 (genes listed for only part of it)
1) Pyruvate => (R)-2-Methylmalate. Reaction R07399. No gene is listed for this step.
2) (R)-2-Methylmalate => 2-Methylmaleate. (R)-2-Methylmalate <=> 2-Methylmaleate + H2O (R03896, EC 4.2.1.35). Catalysed by 3-isopropylmalate/(R)-2-methylmalate dehydratase large subunit: AXG53_05585, AXG53_18710; 3-isopropylmalate/(R)-2-methylmalate dehydratase small subunit: AXG53_05590, AXG53_18705.
3) 2-Methylmaleate => D-erythro-3-Methylmalate. 2-Methylmaleate + H2O <=> D-erythro-3-Methylmalate (R03898, EC 4.2.1.35). Catalysed by 3-isopropylmalate/(R)-2-methylmalate dehydratase large subunit: AXG53_05585, AXG53_18710; 3-isopropylmalate/(R)-2-methylmalate dehydratase small subunit: AXG53_05590, AXG53_18705.
4) D-erythro-3-Methylmalate => 2-Oxobutanoate. 2-Oxobutanoate + CO2 + NADH + H+ <=> D-erythro-3-Methylmalate + NAD+ (R00994, EC 1.1.1.85). Catalysed by 3-isopropylmalate dehydrogenase: AXG53_05595.

Reaction sequence 17 (genes listed for only part of it)
1) 3-Phospho-D-glycerate <=> 3-Phosphonooxypyruvate. 3-Phospho-D-glycerate + NAD+ <=> 3-Phosphonooxypyruvate + NADH + H+ (R01513, EC 1.1.1.95). Catalysed by D-3-phosphoglycerate dehydrogenase / 2-oxoglutarate reductase: AXG53_09195.
2) 3-Phosphonooxypyruvate <=> O-Phospho-L-serine. O-Phospho-L-serine + 2-Oxoglutarate <=> 3-Phosphonooxypyruvate + L-Glutamate (R04173, EC 2.6.1.52). Catalysed by phosphoserine aminotransferase: AXG53_08845.
3) O-Phospho-L-serine => L-Serine. Reaction R00582. No gene is listed for this step.

Further reactions
* L-Threonine => 2-Oxobutanoate. L-Threonine <=> 2-Oxobutanoate + Ammonia (R00996, EC 4.3.1.19). Catalysed by threonine dehydratase: AXG53_05575, AXG53_19145.
* L-Methionine => S-Adenosyl-L-methionine. Orthophosphate + Diphosphate + S-Adenosyl-L-methionine <=> ATP + L-Methionine + H2O (R00177, EC 2.5.1.6). Catalysed by S-adenosylmethionine synthetase: AXG53_14160.
* N-Acetylornithine => L-Ornithine. N-Acetylornithine + H2O <=> Acetate + L-Ornithine (R00669, EC 3.5.1.16). Catalysed by acetylornithine deacetylase: AXG53_02260.
* L-Arginine => L-Ornithine + Urea. L-Arginine + H2O <=> L-Ornithine + Urea (R00551, EC 3.5.3.1). Catalysed by arginase: AXG53_16500.
* D-Fructose 6-phosphate <=> D-Fructose 1,6-bisphosphate. ATP + D-Fructose 6-phosphate <=> ADP + D-Fructose 1,6-bisphosphate (R00756, EC 2.7.1.11). Catalysed by ATP-dependent phosphofructokinase / diphosphate-dependent phosphofructokinase: AXG53_05465.
* D-Fructose 1,6-bisphosphate <=> D-Glyceraldehyde 3-phosphate. D-Fructose 1,6-bisphosphate <=> Glycerone phosphate + D-Glyceraldehyde 3-phosphate (R01068, EC 4.1.2.13). Catalysed by fructose-bisphosphate aldolase, class I: AXG53_05060.
* Prephenate => L-Arogenate. Oxaloacetate + L-Arogenate <=> L-Aspartate + Prephenate (R01731, EC 2.6.1.57). Catalysed by aromatic-amino-acid transaminase: AXG53_17800.
* L-Arogenate => L-Phenylalanine. L-Arogenate <=> L-Phenylalanine + H2O + CO2 (R00691, EC 4.2.1.51). Catalysed by chorismate mutase / prephenate dehydratase: AXG53_08840.
* O-Acetyl-L-serine + Hydrogen sulfide => L-Cysteine. O-Acetyl-L-serine + Hydrogen sulfide <=> L-Cysteine + Acetate (R00897, EC 2.5.1.47). Catalysed by cysteine synthase: AXG53_05045, AXG53_06580.
* D-Ribose 5-phosphate => 5-Phospho-alpha-D-ribose 1-diphosphate. ATP + D-Ribose 5-phosphate <=> AMP + 5-Phospho-alpha-D-ribose 1-diphosphate (R01049, EC 2.7.6.1). Catalysed by ribose-phosphate pyrophosphokinase: AXG53_00125, AXG53_13645.
* 3-Methyl-2-oxobutanoic acid => alpha-Isopropylmalate. alpha-Isopropylmalate + CoA <=> Acetyl-CoA + 3-Methyl-2-oxobutanoic acid + H2O (R01213, EC 2.3.3.13). Catalysed by 2-isopropylmalate synthase: AXG53_05580.
* alpha-Isopropylmalate => (2R,3S)-3-Isopropylmalate. (2R,3S)-3-Isopropylmalate <=> alpha-Isopropylmalate (R10170, EC 4.2.1.33). Catalysed by 3-isopropylmalate/(R)-2-methylmalate dehydratase large subunit: AXG53_05585, AXG53_18710; 3-isopropylmalate/(R)-2-methylmalate dehydratase small subunit: AXG53_05590, AXG53_18705.
* (2R,3S)-3-Isopropylmalate => 4-Methyl-2-oxopentanoate. (2R,3S)-3-Isopropylmalate + NAD+ <=> 4-Methyl-2-oxopentanoate + CO2 + NADH + H+ (R10052, EC 1.1.1.85). Catalysed by 3-isopropylmalate dehydrogenase: AXG53_05595.
* L-Aspartate => L-Asparagine. ATP + L-Aspartate + L-Glutamine + H2O <=> AMP + Diphosphate + L-Asparagine + L-Glutamate (R00578, EC 6.3.5.4). Catalysed by asparagine synthase (glutamine-hydrolysing): asnB (AXG53_03185).
* L-Glutamate => L-Glutamine. ATP + L-Glutamate + Ammonia <=> ADP + Orthophosphate + L-Glutamine (R00253, EC 6.3.1.2). Catalysed by glutamine synthetase: AXG53_02885, glnA (AXG53_18555).
* L-Glutamine => L-Glutamate. 2 L-Glutamate + NADP+ <=> L-Glutamine + 2-Oxoglutarate + NADPH + H+ (R00114, EC 1.4.1.13). Catalysed by glutamate synthase (NADPH) large chain: gltB (AXG53_18240); glutamate synthase (NADPH) small chain: AXG53_18235.
* Glycine <=> L-Serine. 5,10-Methylenetetrahydrofolate + Glycine + H2O <=> Tetrahydrofolate + L-Serine (R00945, EC 2.1.2.1). Catalysed by glycine hydroxymethyltransferase: glyA (AXG53_14500).
* L-Serine => Pyruvate. L-Serine <=> Pyruvate + Ammonia (R00220, EC 4.3.1.19). Catalysed by threonine dehydratase: AXG53_05575, AXG53_19145.
* 2-Oxoglutarate <=> L-Glutamate. L-Alanine + 2-Oxoglutarate <=> Pyruvate + L-Glutamate (R00258, EC 2.6.1.2). Catalysed by alanine-synthesizing transaminase: AXG53_05745.
* (S)-1-Pyrroline-5-carboxylate => L-Proline. L-Proline + NAD+ <=> (S)-1-Pyrroline-5-carboxylate + NADH + H+ (R01248, EC 1.5.1.2). Catalysed by pyrroline-5-carboxylate reductase: AXG53_12465.
* O-Phospho-L-serine => L-Cysteine. O-Phospho-L-serine + Hydrogen sulfide <=> L-Cysteine + Orthophosphate (R07274, EC 2.5.1.47). Catalysed by cysteine synthase: AXG53_05045, AXG53_06580.
* L-Phenylalanine => L-Tyrosine. Tetrahydrobiopterin + L-Phenylalanine + Oxygen <=> Dihydrobiopterin + L-Tyrosine + H2O (R01795, EC 1.14.16.1). Catalysed by phenylalanine-4-hydroxylase: AXG53_17600.
* L-Histidinol => L-Histidine. L-Histidinol + 2 NAD+ + H2O <=> L-Histidine + 2 NADH + 2 H+ (R01158, EC 1.1.1.23). Catalysed by histidinol dehydrogenase: hisD.
* L-Leucine <=> 4-Methyl-2-oxopentanoate. L-Leucine + 2-Oxoglutarate <=> 4-Methyl-2-oxopentanoate + L-Glutamate (R01090, EC 2.6.1.42). Catalysed by branched-chain amino acid aminotransferase: AXG53_13730.

Name of this pathway: Biosynthesis of amino acids - Stenotrophomonas sp. KCTC 12332
KEGG pathway stek01230
Class: Pathway map

This map presents a modular architecture of the biosynthesis pathways of twenty amino acids, which may be viewed as consisting of the core part and its extensions. The core part is the KEGG module for conversion of three-carbon compounds from glyceraldehyde-3P to pyruvate, together with the pathways around serine and glycine. This KEGG module is the most conserved one in the KEGG MODULE database and is found in almost all the completely sequenced genomes. The extensions are the pathways containing the reaction modules RM001, RM033, RM032, and RM002 for biosynthesis of branched-chain amino acids (left) and basic amino acids (bottom), and the pathways for biosynthesis of histidine and aromatic amino acids (top right). It is interesting to note that the so-called essential amino acids that cannot be synthesized in human and other organisms generally appear in these extensions. Furthermore, the bottom extension of basic amino acids appears to be most divergent containing multiple pathways for lysine biosynthesis and multiple gene sets for arginine biosynthesis.

Modules complete in this genome
* Valine/isoleucine biosynthesis, pyruvate => valine / 2-oxobutanoate => isoleucine (M00019)
* Tryptophan biosynthesis, chorismate => tryptophan (M00023)
* Phenylalanine biosynthesis, chorismate => phenylpyruvate => phenylalanine (M00024)
* Tyrosine biosynthesis, chorismate => HPP => tyrosine (M00025)
* Histidine biosynthesis, PRPP => histidine (M00026)
* Ornithine biosynthesis, glutamate => ornithine (M00028)
* Cysteine biosynthesis, homocysteine + serine => cysteine (M00338)
* Citrate cycle, first carbon oxidation, oxaloacetate => 2-oxoglutarate (M00010)
* Glycolysis, core module involving three-carbon compounds (M00002)
* PRPP biosynthesis, ribose-5P => PRPP (M00005)
* Pentose phosphate pathway, non-oxidative phase, fructose-6P => ribose-5P (M00007)
* Proline biosynthesis, glutamate => proline (M00015)
* Lysine biosynthesis, succinyl-DAP pathway, aspartate => lysine (M00016)
* Threonine biosynthesis, aspartate => homoserine => threonine (M00018)
* Isoleucine biosynthesis, threonine => 2-oxobutanoate => isoleucine (M00570)
* Leucine biosynthesis, 2-oxoisovalerate => 2-oxoisocaproate (M00432)
* Arginine biosynthesis, glutamate => acetylcitrulline => arginine (M00845)
